Tetrahydrobiopterin metabolism in Escherichia coli NCCP15657
Subsystem of AGORA2 Escherichia coli NCCP15657, a genome-scale metabolic model of Escherichia coli NCCP15657, version 2.01. It holds 3 reactions and 2 genes.

reaction | equation | compartment | EC | gene rule | PMID
DHPR: 6, 7-Dihydropteridine Reductase | 6,7-dihydrobiopterin + proton + Nicotinamide adenine dinucleotide - reduced -> Nicotinamide adenine dinucleotide + 5,6,7,8-tetrahydrobiopterin | cytosol | 1.5.1.34 | WAK_RS0119370 | -
GTPCI: GTP Cyclohydrolase I | GTP + Water -> 7,8-dihydroneopterin 3-triphosphate(4-) + Formate + proton | cytosol | 3.5.4.16 | 1169863.3.1965_1.peg | -
r0398: NADPH:6, 7-Dihydropteridine Oxidoreductase Ec:1.5.1.34 | 6,7-dihydrobiopterin + proton + Nicotinamide adenine dinucleotide phosphate - reduced -> Nicotinamide adenine dinucleotide phosphate + 5,6,7,8-tetrahydrobiopterin | cytosol | - | WAK_RS0119370 | -